Nitrogen metabolism in an organism or community that the file does not name
Subsystem of bin_101 (msysbio/microbetag), a genome-scale metabolic model of an organism or community that the file does not name. It holds 8 reactions and 7 genes.
The model file names no subsystems; reactions are grouped by the subsystem or pathway that their identifiers have in BiGG, VMH, KEGG or MetaCyc, so a group may be only a fragment of its pathway.

1. Agmatine deaminase, EC 3.5.3.12
   Agmatine + H2O -> N-Carbamoylputrescine + Ammonium  (cytosol)
   Rhea 18037, 18038; KEGG R01416; MetaNetX MNXR95529

2. N-carbamoylputrescine amidohydrolase
   N-Carbamoylputrescine + 2 H2O + H+ -> Bicarbonate + Ammonium + Putrescine  (cytosol)
   Genes: c_000000048118_7878_8696__ or c_000000224367_3062_3970__
   MetaNetX MNXR96483

3. Urea carboxylase, EC 6.3.4.6
   ATP + Bicarbonate + Urea <-> ADP + Allophanate + H+ + Phosphate  (cytosol)
   Genes: c_000000027420_3562_4887__
   Rhea 20896, 20897; KEGG R00774; MetaNetX MNXR105149

4. Allophanate hydrolase, EC 3.5.1.54
   Allophanate + H2O + 3 H+ -> 2 CO2 + 2 Ammonium  (cytosol)
   Genes: c_000000027420_2811_3560__ and c_000000027420_3562_4887__
   Rhea 19029, 19030; KEGG R00005; MetaNetX MNXR95786

5. Allantoinase, EC 3.5.2.5
   Allantoin + H2O -> Allantoate + H+  (cytosol)
   Genes: c_000000007451_31649_33004__
   Rhea 30819, 30820; MetaNetX MNXR95769

6. Carbamate kinase, EC 2.7.2.2
   ATP + CO2 + Ammonium <-> ADP + Carbamoyl phosphate + 2 H+  (cytosol)
   Genes: c_000000007451_30631_31587__
   Rhea 10152, 10153; KEGG R00150; MetaNetX MNXR96482

7. NADH:flavorubredoxin oxidoreductase, EC 1.7.1.14
   H+ + NADH + 2 Nitric oxide -> H2O + Nitrous oxide + NAD+  (cytosol)
   Genes: c_000000005852_42299_43477__
   Rhea 29607, 29608; KEGG R02492; MetaNetX MNXR101954

8. Ureidoglycolate hydrolase, EC 3.5.1.116, 3.5.3.19
   H2O + 2 H+ + (-)-Ureidoglycolate -> CO2 + Glyoxylate + 2 Ammonium  (cytosol)
   Rhea 19809, 19810; KEGG R00469; MetaNetX MNXR105091